One subsystem of blankName (saracardoso/Metabolic_Models), a genome-scale metabolic model of Homo sapiens: 74 reactions and 66 genes.

1. MAR00453, EC 1.1.1.1, 1.1.1.2, 1.1.1.21, 1.1.1.72
   glyceraldehyde + H+ + NADPH <=> glycerol + NADP+  (cytosol)
   Genes: AKR1B1 or AKR1A1 or ADH6 or ADH1A or ADH7 or ADH1B or ADH5 or AKR1B10 or ADH4 or ADH1C
   Evidence: PMID 11716357, 6753936, 6815419, 8916913, 9693960

2. MAR00456, EC 1.2.1.3
   glyceraldehyde + H2O + NAD+ => glycerate + 2 H+ + NADH  (cytosol)
   Genes: ALDH3A2 or ALDH2 or ALDH1B1 or ALDH9A1 or ALDH7A1
   Evidence: PMID 12705826, 170276, 6189823, 6285247, 8155713 Closed in the default model.

3. MAR00458, EC 1.1.1.1, 1.1.1.2, 1.1.1.21, 1.1.1.72
   glycerol + NADP+ => glyceraldehyde + H+ + NADPH  (mitochondria)
   Genes: AKR1B1 or AKR1A1 or ADH6 or ADH1A or ADH7 or ADH1B or ADH5 or AKR1B10 or ADH4 or ADH1C
   Evidence: PMID 11716357, 6753936, 6815419, 8916913, 9693960 Closed in the default model.

4. MAR00459, EC 1.2.1.3
   glyceraldehyde + H2O + NAD+ => glycerate + 2 H+ + NADH  (mitochondria)
   Genes: ALDH3A2 or ALDH2 or ALDH1B1 or ALDH9A1 or ALDH7A1
   Evidence: PMID 12705826, 170276, 6189823, 6285247, 8155713 Closed in the default model.

5. MAR00486, EC 2.3.1.15
   lauroyl-CoA + sn-glycerol-3-phosphate => 1-acylglycerol-3P-laur + CoA  (cytosol)
   Genes: GPAM or GPAT3 or GPAT4 or GPAT2
   Evidence: PMID 12573444, 17170135, 17389595 Closed in the default model.

6. MAR00487, EC 2.3.1.15
   sn-glycerol-3-phosphate + tridecanoyl-CoA => 1-acylglycerol-3P-tridec + CoA  (cytosol)
   Genes: GPAM or GPAT3 or GPAT4 or GPAT2
   Evidence: PMID 12573444, 17170135, 17389595 Closed in the default model.

7. MAR00488, EC 2.3.1.15
   myristoyl-CoA + sn-glycerol-3-phosphate => 1-acylglycerol-3P-myrist + CoA  (cytosol)
   Genes: GPAM or GPAT3 or GPAT4 or GPAT2
   Evidence: PMID 12573444, 17170135, 17389595 Closed in the default model.

8. MAR00489, EC 2.3.1.15
   (9E)-tetradecenoyl-CoA + sn-glycerol-3-phosphate => 1-acylglycerol-3P-9-tetrade + CoA  (cytosol)
   Genes: GPAM or GPAT3 or GPAT4 or GPAT2
   Evidence: PMID 12573444, 17170135, 17389595 Closed in the default model.

9. MAR00490, EC 2.3.1.15
   (7Z)-tetradecenoyl-CoA + sn-glycerol-3-phosphate => 1-acylglycerol-3P-7-tetrade + CoA  (cytosol)
   Genes: GPAM or GPAT3 or GPAT4 or GPAT2
   Evidence: PMID 12573444, 17170135, 17389595 Closed in the default model.

10. MAR00491, EC 2.3.1.15
   5-tetradecenoyl-CoA + sn-glycerol-3-phosphate => 1-acylglycerol-3P-5-tetrade + CoA  (cytosol)
   Genes: GPAM or GPAT3 or GPAT4 or GPAT2
   Evidence: PMID 12573444, 17170135, 17389595 Closed in the default model.

11. MAR00492, EC 2.3.1.15
   pentadecanoyl-CoA + sn-glycerol-3-phosphate => 1-acylglycerol-3P-pentade + CoA  (cytosol)
   Genes: GPAM or GPAT3 or GPAT4 or GPAT2
   Evidence: PMID 12573444, 17170135, 17389595 Closed in the default model.

12. MAR00493, EC 2.3.1.15
   palmitoyl-CoA + sn-glycerol-3-phosphate => 1-acylglycerol-3P-palm + CoA  (cytosol)
   Genes: GPAM or GPAT3 or GPAT4 or GPAT2
   Evidence: PMID 12573444, 17170135, 17389595 Closed in the default model.

13. MAR00494, EC 2.3.1.15
   palmitoleoyl-CoA + sn-glycerol-3-phosphate => 1-acylglycerol-3P-palmn + CoA  (cytosol)
   Genes: GPAM or GPAT3 or GPAT4 or GPAT2
   Evidence: PMID 12573444, 17170135, 17389595 Closed in the default model.

14. MAR00495, EC 2.3.1.15
   7-hexadecenoyl-CoA + sn-glycerol-3-phosphate => 1-acylglycerol-3P-7-hexade + CoA  (cytosol)
   Genes: GPAM or GPAT3 or GPAT4 or GPAT2
   Evidence: PMID 12573444, 17170135, 17389595 Closed in the default model.

15. MAR00496, EC 2.3.1.15
   heptadecanoyl-CoA + sn-glycerol-3-phosphate => 1-acylglycerol-3P-heptade + CoA  (cytosol)
   Genes: GPAM or GPAT3 or GPAT4 or GPAT2
   Evidence: PMID 12573444, 17170135, 17389595 Closed in the default model.

16. MAR00497, EC 2.3.1.15
   (10Z)-heptadecenoyl-CoA + sn-glycerol-3-phosphate => 1-acylglycerol-3P-10-heptade + CoA  (cytosol)
   Genes: GPAM or GPAT3 or GPAT4 or GPAT2
   Evidence: PMID 12573444, 17170135, 17389595 Closed in the default model.

17. MAR00498, EC 2.3.1.15
   9-heptadecenoyl-CoA + sn-glycerol-3-phosphate => 1-acylglycerol-3P-9-heptade + CoA  (cytosol)
   Genes: GPAM or GPAT3 or GPAT4 or GPAT2
   Evidence: PMID 12573444, 17170135, 17389595 Closed in the default model.

18. MAR00499, EC 2.3.1.15
   sn-glycerol-3-phosphate + stearoyl-CoA => 1-acylglycerol-3P-stea + CoA  (cytosol)
   Genes: GPAM or GPAT3 or GPAT4 or GPAT2
   Evidence: PMID 12573444, 17170135, 17389595 Closed in the default model.

19. MAR00500, EC 2.3.1.15
   (13Z)-octadecenoyl-CoA + sn-glycerol-3-phosphate => 1-acylglycerol-3P-13-octade + CoA  (cytosol)
   Genes: GPAM or GPAT3 or GPAT4 or GPAT2
   Evidence: PMID 12573444, 17170135, 17389595 Closed in the default model.

20. MAR00501, EC 2.3.1.15
   cis-vaccenoyl-CoA + sn-glycerol-3-phosphate => 1-acylglycerol-3P-cis-vac + CoA  (cytosol)
   Genes: GPAM or GPAT3 or GPAT4 or GPAT2
   Evidence: PMID 12573444, 17170135, 17389595 Closed in the default model.

21. MAR00502, EC 2.3.1.15
   oleoyl-CoA + sn-glycerol-3-phosphate => 1-acylglycerol-3P-ol + CoA  (cytosol)
   Genes: GPAM or GPAT3 or GPAT4 or GPAT2
   Evidence: PMID 12573444, 17170135, 17389595 Closed in the default model.

22. MAR00503, EC 2.3.1.15
   (9E)-octadecenoyl-CoA + sn-glycerol-3-phosphate => 1-acylglycerol-3P-9-octade + CoA  (cytosol)
   Genes: GPAM or GPAT3 or GPAT4 or GPAT2
   Evidence: PMID 12573444, 17170135, 17389595 Closed in the default model.

23. MAR00504, EC 2.3.1.15
   (7Z)-octadecenoyl-CoA + sn-glycerol-3-phosphate => 1-acylglycerol-3P-7-octade + CoA  (cytosol)
   Genes: GPAM or GPAT3 or GPAT4 or GPAT2
   Evidence: PMID 12573444, 17170135, 17389595 Closed in the default model.

24. MAR00505, EC 2.3.1.15
   (6Z,9Z)-octadecadienoyl-CoA + sn-glycerol-3-phosphate => 1-acylglycerol-3P-6,9-octa + CoA  (cytosol)
   Genes: GPAM or GPAT3 or GPAT4 or GPAT2
   Evidence: PMID 12573444, 17170135, 17389595 Closed in the default model.

25. MAR00506, EC 2.3.1.15
   nonadecanoyl-CoA + sn-glycerol-3-phosphate => 1-acylglycerol-3P-nanode + CoA  (cytosol)
   Genes: GPAM or GPAT3 or GPAT4 or GPAT2 Closed in the default model.

26. MAR00507, EC 2.3.1.15
   eicosanoyl-CoA + sn-glycerol-3-phosphate => 1-acylglycerol-3P-eico + CoA  (cytosol)
   Genes: GPAM or GPAT3 or GPAT4 or GPAT2
   Evidence: PMID 12573444, 17170135, 17389595 Closed in the default model.

27. MAR00508, EC 2.3.1.15
   (13Z)-eicosenoyl-CoA + sn-glycerol-3-phosphate => 1-acylglycerol-3P-13-eicose + CoA  (cytosol)
   Genes: GPAM or GPAT3 or GPAT4 or GPAT2
   Evidence: PMID 12573444, 17170135, 17389595 Closed in the default model.

28. MAR00509, EC 2.3.1.15
   (11Z)-eicosenoyl-CoA + sn-glycerol-3-phosphate => 1-acylglycerol-3P-11-eico + CoA  (cytosol)
   Genes: GPAM or GPAT3 or GPAT4 or GPAT2
   Evidence: PMID 12573444, 17170135, 17389595 Closed in the default model.

29. MAR00510, EC 2.3.1.15
   9-eicosenoyl-CoA + sn-glycerol-3-phosphate => 1-acylglycerol-3P-9-eicose + CoA  (cytosol)
   Genes: GPAM or GPAT3 or GPAT4 or GPAT2
   Evidence: PMID 12573444, 17170135, 17389595 Closed in the default model.

30. MAR00511, EC 2.3.1.15
   (8Z,11Z)-eicosadienoyl-CoA + sn-glycerol-3-phosphate => 1-acylglycerol-3P-8,11-eico + CoA  (cytosol)
   Genes: GPAM or GPAT3 or GPAT4 or GPAT2
   Evidence: PMID 12573444, 17170135, 17389595 Closed in the default model.

31. MAR00512, EC 2.3.1.15
   (5Z,8Z,11Z)-eicosatrienoyl-CoA + sn-glycerol-3-phosphate => 1-acylglycerol-3P-5,8,11-eico + CoA  (cytosol)
   Genes: GPAM or GPAT3 or GPAT4 or GPAT2
   Evidence: PMID 12573444, 17170135, 17389595 Closed in the default model.

32. MAR00513, EC 2.3.1.15
   heneicosanoyl-CoA + sn-glycerol-3-phosphate => 1-acylglycerol-3P-heneico + CoA  (cytosol)
   Genes: GPAM or GPAT3 or GPAT4 or GPAT2 Closed in the default model.

33. MAR00514, EC 2.3.1.15
   docosanoyl-CoA + sn-glycerol-3-phosphate => 1-acylglycerol-3P-docosa + CoA  (cytosol)
   Genes: GPAM or GPAT3 or GPAT4 or GPAT2
   Evidence: PMID 12573444, 17170135, 17389595 Closed in the default model.

34. MAR00515, EC 2.3.1.15
   (13Z)-docosenoyl-CoA + sn-glycerol-3-phosphate => 1-acylglycerol-3P-13-docose + CoA  (cytosol)
   Genes: GPAM or GPAT3 or GPAT4 or GPAT2
   Evidence: PMID 12573444, 17170135, 17389595 Closed in the default model.

35. MAR00516, EC 2.3.1.15
   (11Z)-docosenoyl-CoA + sn-glycerol-3-phosphate => 1-acylglycerol-3P-11-docose + CoA  (cytosol)
   Genes: GPAM or GPAT3 or GPAT4 or GPAT2
   Evidence: PMID 12573444, 17170135, 17389595 Closed in the default model.

36. MAR00517, EC 2.3.1.15
   sn-glycerol-3-phosphate + tricosanoyl-CoA => 1-acylglycerol-3P-trico + CoA  (cytosol)
   Genes: GPAM or GPAT3 or GPAT4 or GPAT2
   Evidence: PMID 12573444, 17170135, 17389595 Closed in the default model.

37. MAR00518, EC 2.3.1.15
   sn-glycerol-3-phosphate + tetracosanoyl-CoA => 1-acylglycerol-3P-tetraco + CoA  (cytosol)
   Genes: GPAM or GPAT3 or GPAT4 or GPAT2
   Evidence: PMID 12573444, 17170135, 17389595 Closed in the default model.

38. MAR00519, EC 2.3.1.15
   (15Z)-tetracosenoyl-CoA + sn-glycerol-3-phosphate => 1-acylglycerol-3P-15-tetra + CoA  (cytosol)
   Genes: GPAM or GPAT3 or GPAT4 or GPAT2
   Evidence: PMID 12573444, 17170135, 17389595 Closed in the default model.

39. MAR00520, EC 2.3.1.15
   hexacosanoyl-CoA + sn-glycerol-3-phosphate => 1-acylglycerol-3P-hexacosa + CoA  (cytosol)
   Genes: GPAM or GPAT3 or GPAT4 or GPAT2
   Evidence: PMID 12573444, 17170135, 17389595 Closed in the default model.

40. MAR00521, EC 2.3.1.15
   hexacosenoyl-CoA + sn-glycerol-3-phosphate => 1-acylglycerol-3P-hexecose + CoA  (cytosol)
   Genes: GPAM or GPAT3 or GPAT4 or GPAT2
   Evidence: PMID 12573444, 17170135, 17389595 Closed in the default model.

41. MAR00522, EC 2.3.1.15
   linolenoyl-CoA + sn-glycerol-3-phosphate => 1-acylglycerol-3P-linolen + CoA  (cytosol)
   Genes: GPAM or GPAT3 or GPAT4 or GPAT2
   Evidence: PMID 12573444, 17170135, 17389595 Closed in the default model.

42. MAR00523, EC 2.3.1.15
   (6Z,9Z,12Z,15Z)-octadecatetraenoyl-CoA + sn-glycerol-3-phosphate => 1-acylglycerol-3P-6,9,12,15-octa + CoA  (cytosol)
   Genes: GPAM or GPAT3 or GPAT4 or GPAT2
   Evidence: PMID 12573444, 17170135, 17389595 Closed in the default model.

43. MAR00524, EC 2.3.1.15
   (8Z,11Z,14Z,17Z)-eicosatetraenoyl-CoA + sn-glycerol-3-phosphate => 1-acylglycerol-3P-8,11,14,17-eico + CoA  (cytosol)
   Genes: GPAM or GPAT3 or GPAT4 or GPAT2
   Evidence: PMID 12573444, 17170135, 17389595 Closed in the default model.

44. MAR00525, EC 2.3.1.15
   (5Z,8Z,11Z,14Z,17Z)-eicosapentaenoyl-CoA + sn-glycerol-3-phosphate => 1-acylglycerol-3P-5,8,11,14,17-eico + CoA  (cytosol)
   Genes: GPAM or GPAT3 or GPAT4 or GPAT2
   Evidence: PMID 12573444, 17170135, 17389595 Closed in the default model.

45. MAR00526, EC 2.3.1.15
   (7Z,10Z,13Z,16Z,19Z)-docosapentaenoyl-CoA + sn-glycerol-3-phosphate => 1-acylglycerol-3P-7,10,13,16,19-docosa + CoA  (cytosol)
   Genes: GPAM or GPAT3 or GPAT4 or GPAT2
   Evidence: PMID 12573444, 17170135, 17389595 Closed in the default model.

46. MAR00527, EC 2.3.1.15
   (9Z,12Z,15Z,18Z,21Z)-tetracosapentaenoyl-CoA + sn-glycerol-3-phosphate => 1-acylglycerol-3P-9,12,15,18,21-tetra + CoA  (cytosol)
   Genes: GPAM or GPAT3 or GPAT4 or GPAT2
   Evidence: PMID 12573444, 17170135, 17389595 Closed in the default model.

47. MAR00528, EC 2.3.1.15
   (6Z,9Z,12Z,15Z,18Z,21Z)-tetracosahexaenoyl-CoA + sn-glycerol-3-phosphate => 1-acylglycerol-3P-6,9,12,15,18,21-tetra + CoA  (cytosol)
   Genes: GPAM or GPAT3 or GPAT4 or GPAT2
   Evidence: PMID 12573444, 17170135, 17389595 Closed in the default model.

48. MAR00529, EC 2.3.1.15
   (4Z,7Z,10Z,13Z,16Z,19Z)-docosahexaenoyl-CoA + sn-glycerol-3-phosphate => 1-acylglycerol-3P-4,7,10,13,16,19-doco + CoA  (cytosol)
   Genes: GPAM or GPAT3 or GPAT4 or GPAT2
   Evidence: PMID 12573444, 17170135, 17389595 Closed in the default model.

49. MAR00530, EC 2.3.1.15
   (11Z,14Z,17Z)-eicosatrienoyl-CoA + sn-glycerol-3-phosphate => 1-acylglycerol-3P-11,14,17-eico + CoA  (cytosol)
   Genes: GPAM or GPAT3 or GPAT4 or GPAT2
   Evidence: PMID 12573444, 17170135, 17389595 Closed in the default model.

50. MAR00531, EC 2.3.1.15
   13,16,19-docosatrienoyl-CoA + sn-glycerol-3-phosphate => 1-acylglycerol-3P-13,16,19-doco + CoA  (cytosol)
   Genes: GPAM or GPAT3 or GPAT4 or GPAT2
   Evidence: PMID 12573444, 17170135, 17389595 Closed in the default model.

51. MAR00532, EC 2.3.1.15
   10,13,16,19-docosatetraenoyl-CoA + sn-glycerol-3-phosphate => 1-acylglycerol-3P-10,13,16,19-doco + CoA  (cytosol)
   Genes: GPAM or GPAT3 or GPAT4 or GPAT2
   Evidence: PMID 12573444, 17170135, 17389595 Closed in the default model.

52. MAR00533, EC 2.3.1.15
   12,15,18,21-tetracosatetraenoyl-CoA + sn-glycerol-3-phosphate => 1-acylglycerol-3P-12,15,18,21-tetra + CoA  (cytosol)
   Genes: GPAM or GPAT3 or GPAT4 or GPAT2
   Evidence: PMID 12573444, 17170135, 17389595 Closed in the default model.

53. MAR00534, EC 2.3.1.15
   linoleoyl-CoA + sn-glycerol-3-phosphate => 1-acylglycerol-3P-lin + CoA  (cytosol)
   Genes: GPAM or GPAT3 or GPAT4 or GPAT2
   Evidence: PMID 12573444, 17170135, 17389595 Closed in the default model.

54. MAR00535, EC 2.3.1.15
   gamma-linolenoyl-CoA + sn-glycerol-3-phosphate => 1-acylglycerol-3P-gamma-lin + CoA  (cytosol)
   Genes: GPAM or GPAT3 or GPAT4 or GPAT2
   Evidence: PMID 12573444, 17170135, 17389595 Closed in the default model.

55. MAR00536, EC 2.3.1.15
   dihomo-gamma-linolenoyl-CoA + sn-glycerol-3-phosphate => 1-acylglycerol-3P-dihomo-gamma + CoA  (cytosol)
   Genes: GPAM or GPAT3 or GPAT4 or GPAT2
   Evidence: PMID 12573444, 17170135, 17389595 Closed in the default model.

56. MAR00537, EC 2.3.1.15
   arachidonyl-CoA + sn-glycerol-3-phosphate => 1-acylglycerol-3P-arach + CoA  (cytosol)
   Genes: GPAM or GPAT3 or GPAT4 or GPAT2
   Evidence: PMID 12573444, 17170135, 17389595 Closed in the default model.

57. MAR00538, EC 2.3.1.15
   (7Z,10Z,13Z,16Z)-docosatetraenoyl-CoA + sn-glycerol-3-phosphate => 1-acylglycerol-3P-7,10,13,16-docosa + CoA  (cytosol)
   Genes: GPAM or GPAT3 or GPAT4 or GPAT2
   Evidence: PMID 12573444, 17170135, 17389595 Closed in the default model.

58. MAR00539, EC 2.3.1.15
   (9Z,12Z,15Z,18Z)-tetracosatetraenoyl-CoA + sn-glycerol-3-phosphate => 1-acylglycerol-3P-9,12,15,18-tetraco + CoA  (cytosol)
   Genes: GPAM or GPAT3 or GPAT4 or GPAT2
   Evidence: PMID 12573444, 17170135, 17389595 Closed in the default model.

59. MAR00540, EC 2.3.1.15
   (6Z,9Z,12Z,15Z,18Z)-tetracosapentaenoyl-CoA + sn-glycerol-3-phosphate => 1-acylglycerol-3P-6,9,12,15,18-tetraco + CoA  (cytosol)
   Genes: GPAM or GPAT3 or GPAT4 or GPAT2
   Evidence: PMID 12573444, 17170135, 17389595 Closed in the default model.

60. MAR00541, EC 2.3.1.15
   (4Z,7Z,10Z,13Z,16Z)-docosapentaenoyl-CoA + sn-glycerol-3-phosphate => 1-acylglycerol-3P-4,7,10,13,16-docosa + CoA  (cytosol)
   Genes: GPAM or GPAT3 or GPAT4 or GPAT2
   Evidence: PMID 12573444, 17170135, 17389595 Closed in the default model.

61. MAR00542, EC 2.3.1.15
   (11Z,14Z)-eicosadienoyl-CoA + sn-glycerol-3-phosphate => 1-acylglycerol-3P-11,14-eicosa + CoA  (cytosol)
   Genes: GPAM or GPAT3 or GPAT4 or GPAT2
   Evidence: PMID 12573444, 17170135, 17389595 Closed in the default model.

62. MAR00543, EC 2.3.1.15
   (13Z,16Z)-docosadienoyl-CoA + sn-glycerol-3-phosphate => 1-acylglycerol-3P-13,16-docosa + CoA  (cytosol)
   Genes: GPAM or GPAT3 or GPAT4 or GPAT2
   Evidence: PMID 12573444, 17170135, 17389595 Closed in the default model.

63. MAR00544, EC 2.3.1.15
   10,13,16-docosatrienoyl-CoA + sn-glycerol-3-phosphate => 1-acylglycerol-3P-10,13,16-docosa + CoA  (cytosol)
   Genes: GPAM or GPAT3 or GPAT4 or GPAT2
   Evidence: PMID 12573444, 17170135, 17389595 Closed in the default model.

64. MAR00673, EC 2.7.1.94
   1-acylglycerol-LD-TG1 pool + ATP => ADP + H+ + 1-acylglycerol-3P pool  (cytosol)
   Genes: AGK Closed in the default model.

65. MAR00588, EC 2.3.1.51
   1-acylglycerol-3P pool + acyl-CoA pool => CoA + phosphatidate-LD-TAG pool  (cytosol)
   Genes: ABHD5 or AGPAT4 or MBOAT2 or AGPAT5 or AGPAT3 or AGPAT2 or MBOAT1 or LCLAT1 or AGPAT1
   Evidence: PMID 16620771 Closed in the default model.

66. MAR00596, EC 3.1.3.4
   H2O + phosphatidate-LD-TAG pool => 1,2-diacylglycerol-LD-TAG pool + Pi  (cytosol)
   Genes: PLPP1 or LPIN2 or PLPPR2 or PLPPR4 or PLPPR3 or LPIN3 or LPIN1 or PLPP2 or PLPP5 or PLPP3 or PLPP4
   Evidence: PMID 15258914, 8403799 Closed in the default model.

67. MAR00674, EC 2.7.1.94
   1-acylglycerol-LD-PC pool + ATP => ADP + H+ + 1-acylglycerol-3P pool  (cytosol)
   Genes: AGK Closed in the default model.

68. MAR00675, EC 2.7.1.94
   1-acylglycerol-LD-PE pool + ATP => ADP + H+ + 1-acylglycerol-3P pool  (cytosol)
   Genes: AGK

69. MAR00676, EC 2.7.1.94
   1-acylglycerol-LD-PS pool + ATP => ADP + H+ + 1-acylglycerol-3P pool  (cytosol)
   Genes: AGK Closed in the default model.

70. MAR00677, EC 2.7.1.94
   1-acylglycerol-LD-PI pool + ATP => ADP + H+ + 1-acylglycerol-3P pool  (cytosol)
   Genes: AGK Closed in the default model.

71. MAR00678, EC 2.7.1.94
   1-acylglycerol-LD-SM pool + ATP => ADP + H+ + 1-acylglycerol-3P pool  (cytosol)
   Genes: AGK Closed in the default model.

72. MAR04296, EC 4.2.3.2
   ethanolamine-phosphate + H2O => acetaldehyde + H+ + NH3 + Pi  (cytosol)
   Genes: ETNPPL
   Evidence: PMID 5498429 Closed in the default model.

73. MAR04390, EC 3.1.3.1
   DHAP + H2O => glycerone + Pi  (extracellular)
   Genes: ALPL or ALPP or ALPG or ALPI
   Evidence: PMID 1730777, 3042787 Closed in the default model.

74. MAR05254, EC 3.1.1.4
   H2O + PC-LD pool => 2-lysolecithin pool + H+ + fatty acid pool  (lysosome)
   Genes: PLA2G10 or PLA2G3 or PLA2G4C or PLA2G4A or PLA2G2D or PLA2G12A or PLA2G5 or PLA2G12B or PLA2G2F or PLA2G4D or PLB1 or PLA2G4F or JMJD7-PLA2G4B or PLA2G1B or PLAAT3 or PLA2G6 or PLA2G2C or PLA2G4E or PLA2G2A or PLA2G2E or PLA2G4B
   Evidence: PMID 11275266, 14744027, 7356635 Closed in the default model.

Subsystem: Glycerolipid metabolism